SRR9275175.asm1 (Gibbons-Lab/2021_microbiome_course_data): Aromatic Compounds Degradation, B Ketoadipate pathway
Organism: an organism or community that the file does not name
5 reactions.
The model file names no subsystems; reactions are grouped by the subsystem or pathway that their identifiers have in BiGG, VMH, KEGG or MetaCyc, so a group may be only a fragment of its pathway.

reaction | equation | compartment | EC | gene rule | PMID
DHSKDH: Dehydroshikimate dehydratase | 3-Dehydroshikimate -> 3,4-Dihydroxybenzoate + H2O | cytosol | 4.2.1.118 | - | -
PCADYOX: Protocatechuate 3 4 dioxygenase | 3,4-Dihydroxybenzoate + O2 -> Cis,cis-Butadiene-1,2,4-tricarboxylate + 2 H+ | cytosol | 1.13.11.3 | - | -
MUCCY_kt: 3 carboxy cis cis muconate cycloisomerase | Cis,cis-Butadiene-1,2,4-tricarboxylate + H+ -> 4-Carboxymuconolactone | cytosol | 5.5.1.2 | - | -
OXOAEL: 3-oxoadipate enol-lactone hydrolase | 5-Oxo-4,5-dihydrofuran-2-acetate + H2O -> 3-Oxoadipate + H+ | cytosol | 3.1.1.24 | - | -
3OADPCOAT: 3-oxoadipate CoA-transferase | 3-Oxoadipate + Succinyl-CoA -> 3-Oxoadipyl-CoA + Succinate | cytosol | 2.8.3.6 | - | -